Purine metabolism in Pelagibacter ubique (strain HTCC1062)
Subsystem of Path2Models BMID000000141928, a genome-scale metabolic model of Pelagibacter ubique (strain HTCC1062). It holds 53 reactions and 42 genes.
The model assigns no subsystems; reactions are grouped by the KEGG pathway of their KEGG reaction, so a group may be only a fragment of its pathway. Arrows are two-way because the pipeline did not curate directions.

1. ATP:D-ribose-5-phosphate diphosphotransferase (MNXR55861_i), EC 2.7.6.1
   H(+) + AMP + 5-phosphoribosyl diphosphate <=> ATP + D-ribose 5-phosphate  (intracellular)
   Genes: SAR11_RS00480 [SAR11_0094]

2. D-Ribose 1,5-phosphomutase (MNXR55844_i), EC 5.4.2.2, 5.4.2.7
   alpha-D-ribose 1-phosphate(2-) <=> D-ribose 5-phosphate  (intracellular)
   Genes: SAR11_RS05820 [SAR11_1160]

3. 5-phosphoribosylamine:diphosphate phospho-alpha-D-ribosyltransferase (glutamate-amidating) (MNXR55597_i), EC 2.4.2.14
   H2O + L-glutamine zwitterion + 5-phosphoribosyl diphosphate <=> diphosphate(3-) + 5-phosphonato-D-ribosylaminium(1-) + L-glutamate  (intracellular)
   Genes: purF [SAR11_0699]

4. Xanthosine-5'-phosphate:L-glutamine amido-ligase (AMP-forming) (MNXR32727_i), EC 6.3.4.1, 6.3.5.2
   H2O + 5'-xanthylate(2-) + ATP + L-glutamine zwitterion <=> 2 H(+) + diphosphate(3-) + GMP(3-) + AMP + L-glutamate  (intracellular)
   Genes: guaA [SAR11_0651]

5. 5'-Phosphoribosylformylglycinamide:L-glutamine amido-ligase (ADP-forming) (MNXR55855_i), EC 6.3.5.3
   H2O + ATP + L-glutamine zwitterion + N(2)-formyl-N(1)-(5-phospho-D-ribosyl)glycinamide(2-) <=> H(+) + 2-(Formamido)-N1-(5-prime-phosphoribosyl)acetamidine + ADP + L-glutamate + phosphate  (intracellular)
   Genes: purS [SAR11_1139] or purQ [SAR11_1140] or purL [SAR11_1141]

6. 2-(Formamido)-N1-(5-phosphoribosyl)acetamidine cyclo-ligase (ADP-forming) (MNXR55853_i), EC 6.3.3.1
   H(+) + ATP + 2-(Formamido)-N1-(5-prime-phosphoribosyl)acetamidine <=> H(+) + 5-amino-1-(5-phosphonato-D-ribosyl)imidazol-3-ium + ADP + phosphate  (intracellular)
   Genes: purM [SAR11_0719]

7. 5-amino-1-(5-phospho-D-ribosyl)imidazole:carbon-dioxide ligase (ADP-forming) (MNXR590_i), EC 6.3.4.18
   2 H(+) + 5-carboxylatoamino-1-(5-O-phosphonato-D-ribosyl)imidazole(3-) + ADP + phosphate <=> ATP + 5-amino-1-(5-phosphonato-D-ribosyl)imidazol-3-ium + bicarbonate  (intracellular)
   Genes: SAR11_RS06370 [SAR11_1272]

8. Xanthosine-5'-phosphate:ammonia ligase (AMP-forming) (MNXR2788_i), EC 6.3.4.1, 6.3.5.2
   2 H(+) + diphosphate(3-) + GMP(3-) + AMP <=> NH4(+) + 5'-xanthylate(2-) + ATP  (intracellular)
   Genes: guaA [SAR11_0651]

9. IMP:NAD+ oxidoreductase (MNXR3100_i), EC 1.1.1.205
   H(+) + NADH(2-) + 5'-xanthylate(2-) <=> IMP(2-) + H2O + NAD(+)  (intracellular)
   Genes: guaB [SAR11_0649]

10. IMP:L-aspartate ligase (GDP-forming) (MNXR54990_i), EC 6.3.4.4
   H(+) + IMP(2-) + L-aspartate(1-) + GTP <=> 2 H(+) + GDP(2-) + N(6)-(1,2-dicarboxylatoethyl)-AMP(4-) + phosphate  (intracellular)
   Genes: SAR11_RS03075 [SAR11_0605]

11. N6-(1,2-dicarboxyethyl)AMP AMP-lyase (fumarate-forming) (MNXR514_i), EC 4.3.2.2
   AMP + fumarate(2-) <=> N(6)-(1,2-dicarboxylatoethyl)-AMP(4-)  (intracellular)
   Genes: purB [SAR11_1137]

12. 2'-Deoxyguanosine 5'-diphosphate:oxidized-thioredoxin 2'-oxidoreductase (MNXR55888_i), EC 1.17.4.1
   thioredoxin + GDP(2-) <=> thioredoxin disulfide + H2O + dGDP  (intracellular)
   Genes: SAR11_RS03655 [SAR11_0723] or SAR11_RS05810 [SAR11_1158] or SAR11_RS05815 [SAR11_1159]

13. ATP:dGMP phosphotransferase (MNXR55214_i), EC 2.7.4.12, 2.7.4.8
   dGDP + ADP <=> ATP + dGMP(2-)  (intracellular)
   Genes: gmk [SAR11_0709]

14. 2'-Deoxyguanosine 5'-triphosphate diphosphohydrolase (MNXR3894_i), EC 3.5.4.25, 3.6.1.-, 3.6.1.19, 3.6.1.23, 3.6.1.55, 3.6.1.56
   H2O + dGTP(3-) <=> H(+) + diphosphate(3-) + dGMP(2-)  (intracellular)
   Genes: rdgB [SAR11_0370]

15. ATP:polynucleotide adenylyltransferase (MNXR59150_i), EC 2.7.7.19, 2.7.7.48, 2.7.7.6
   ATP + A 3'-phosphopolynucleotide <=> diphosphate(3-) + A 3'-phosphopolynucleotide  (intracellular)
   Genes: SAR11_RS05465 [SAR11_1093] or rpoC [SAR11_1122] or rpoB [SAR11_1123] or rpoZ [SAR11_1194]

16. polyribonucleotide:phosphate adenylyltransferase (MNXR59152_i), EC 2.7.7.8
   A 3'-phosphopolynucleotide + phosphate <=> A 3'-phosphopolynucleotide + ADP  (intracellular)
   Genes: pnp [SAR11_0392]

17. polyribonucleotide:phosphate guanylyltransferase (MNXR59154_i), EC 2.7.7.8
   A 3'-phosphopolynucleotide + phosphate <=> GDP(2-) + A 3'-phosphopolynucleotide  (intracellular)
   Genes: pnp [SAR11_0392]

18. GTP:RNA guanylyltransferase (DNA-directed) (MNXR59156_i), EC 2.7.7.48, 2.7.7.6
   A 3'-phosphopolynucleotide + GTP <=> diphosphate(3-) + A 3'-phosphopolynucleotide  (intracellular)
   Genes: SAR11_RS05465 [SAR11_1093] or rpoC [SAR11_1122] or rpoB [SAR11_1123] or rpoZ [SAR11_1194]

19. Deoxyadenosine 5'-triphosphate:DNA deoxynucleotidyltransferase (DNA-directed) (MNXR14582_i), EC 2.7.7.7
   diphosphate(3-) + DNA <=> dATP + DNA  (intracellular)
   Genes: polA [SAR11_0200] or dnaQ [SAR11_0339] or holA [SAR11_0355] or dnaN [SAR11_0411] or dnaX [SAR11_0507] or dnaE [SAR11_0906] or SAR11_RS05000 [SAR11_1000]

20. ATP:dADP phosphotransferase (MNXR55765_i), EC 2.7.4.6
   ATP + dADP <=> dATP + ADP  (intracellular)
   Genes: ndk [SAR11_0717]

21. dATP:pyruvate 2-O-phosphotransferase (MNXR59224_i), EC 2.7.1.40
   pyruvate + dATP <=> H(+) + dADP + phosphoenolpyruvate  (intracellular)
   Genes: ndk [SAR11_0717]

22. 2'-Deoxyadenosine 5'-diphosphate:oxidized-thioredoxin 2'-oxidoreductase (MNXR55886_i), EC 1.17.4.1
   thioredoxin + ADP <=> thioredoxin disulfide + H2O + dADP  (intracellular)
   Genes: SAR11_RS03655 [SAR11_0723] or SAR11_RS05810 [SAR11_1158] or SAR11_RS05815 [SAR11_1159]

23. ATP:dAMP phosphotransferase (MNXR55198_i), EC 2.7.4.11, 2.7.4.3
   dADP + ADP <=> ATP + dAMP  (intracellular)
   Genes: SAR11_RS05480 [SAR11_1096]

24. ATP:pyruvate 2-O-phosphotransferase (MNXR4545_i), EC 2.7.1.40
   pyruvate + ATP <=> H(+) + ADP + phosphoenolpyruvate  (intracellular)
   Genes: ndk [SAR11_0717]

25. GTP:pyruvate 2-O-phosphotransferase (MNXR59149_i), EC 2.7.1.40
   H(+) + pyruvate + GTP <=> H(+) + GDP(2-) + phosphoenolpyruvate  (intracellular)
   Genes: ndk [SAR11_0717]

26. ATP:GMP phosphotransferase (MNXR55568_i), EC 2.7.4.8
   H(+) + GMP(3-) + ATP <=> GDP(2-) + ADP  (intracellular)
   Genes: gmk [SAR11_0709]

27. guanosine-3',5'-bis(diphosphate) 3'-diphosphohydrolase (MNXR55843_i), EC 3.1.7.2
   H(+) + guanosine 3',5'-bis(diphosphate) + H2O <=> diphosphate(3-) + GDP(2-)  (intracellular)
   Genes: SAR11_RS05295 [SAR11_1058]

28. ATP:GDP phosphotransferase (MNXR55757_i), EC 2.7.4.6, 2.7.4.8
   H(+) + GTP + ADP <=> ATP + GDP(2-)  (intracellular)
   Genes: ndk [SAR11_0717]

29. AMP:diphosphate phospho-D-ribosyltransferase (MNXR54984_i), EC 2.4.2.7, 2.4.2.8
   adenine + 5-phosphoribosyl diphosphate <=> diphosphate(3-) + AMP  (intracellular)
   Genes: SAR11_RS06090 [SAR11_1213]

30. Deoxyguanosine 5'-triphosphate:DNA deoxynucleotidyltransferase (DNA-directed) (MNXR14583_i), EC 2.7.7.7
   diphosphate(3-) + DNA <=> dGTP(3-) + DNA  (intracellular)
   Genes: polA [SAR11_0200] or dnaQ [SAR11_0339] or holA [SAR11_0355] or dnaN [SAR11_0411] or dnaX [SAR11_0507] or dnaE [SAR11_0906] or SAR11_RS05000 [SAR11_1000]

31. ATP:dGDP phosphotransferase (MNXR55762_i), EC 2.7.4.6
   H(+) + ATP + dGDP <=> dGTP(3-) + ADP  (intracellular)
   Genes: ndk [SAR11_0717]

32. dGTP triphosphohydrolase (MNXR3905_i), EC 3.1.5.1
   H2O + dGTP(3-) <=> H(+) + triphosphate(4-) + 2'-deoxyguanosine  (intracellular)
   Genes: SAR11_RS04845 [SAR11_0969]

33. dGTP:pyruvate 2-O-phosphotransferase (MNXR59293_i), EC 2.7.1.40
   pyruvate + dGTP(3-) <=> H(+) + dGDP + phosphoenolpyruvate  (intracellular)
   Genes: ndk [SAR11_0717]

34. Inosine 5'-triphosphate pyrophosphohydrolase (MNXR3904_i), EC 3.6.1.-, 3.6.1.19, 3.6.1.8
   H2O + ITP(3-) <=> H(+) + diphosphate(3-) + IMP(2-)  (intracellular)
   Genes: rdgB [SAR11_0370]

35. IMP 1,2-hydrolase (decyclizing) (MNXR3099_i), EC 2.1.2.3, 3.5.4.10
   IMP(2-) + H2O <=> 5-formamido-1-(5-phospho-D-ribosyl)imidazole-4-carboxamide(2-)  (intracellular)
   Genes: purH [SAR11_0319]

36. 10-Formyltetrahydrofolate:5'-phosphoribosyl-5-amino-4-imidazolecarboxamide formyltransferase (MNXR588_i), EC 2.1.2.3
   10-formyltetrahydrofolate(2-) + 5-amino-1-(5-phospho-D-ribosyl)imidazole-4-carboxamide(2-) <=> 5-formamido-1-(5-phospho-D-ribosyl)imidazole-4-carboxamide(2-) + (6S)-5,6,7,8-tetrahydrofolate  (intracellular)
   Genes: purH [SAR11_0319] or purN [SAR11_0718] or SAR11_RS06435 [SAR11_1285]

37. 5-formaminoimidazole-4-carboxamide-1-beta-D-ribofuranosyl 5'-monophosphate synthetase (MNXR589_i), EC 6.3.4.-
   ATP + 5-amino-1-(5-phospho-D-ribosyl)imidazole-4-carboxamide(2-) + formate <=> 5-formamido-1-(5-phospho-D-ribosyl)imidazole-4-carboxamide(2-) + ADP + phosphate  (intracellular)
   Genes: purH [SAR11_0319]

38. 10-Formyltetrahydrofolate:5'-phosphoribosylglycinamide formyltransferase (MNXR2551_i), EC 2.1.2.2
   H(+) + N(2)-formyl-N(1)-(5-phospho-D-ribosyl)glycinamide(2-) + (6S)-5,6,7,8-tetrahydrofolate <=> 10-formyltetrahydrofolate(2-) + N(1)-(5-phospho-D-ribosyl)glycinamide(1-)  (intracellular)
   Genes: purN [SAR11_0718] or purH [SAR11_0319] or SAR11_RS06435 [SAR11_1285]

39. 5-Phospho-D-ribosylamine:glycine ligase (ADP-forming) (MNXR4421_i), EC 6.3.4.13
   H(+) + N(1)-(5-phospho-D-ribosyl)glycinamide(1-) + ADP + phosphate <=> glycine + ATP + 5-phosphonato-D-ribosylaminium(1-)  (intracellular)
   Genes: purD [SAR11_0153]

40. GTP diphosphohydrolase (diphosphate-forming) (MNXR3897_i), EC 3.5.4.25, 3.6.1.19, 3.6.1.55, 3.6.1.8, 3.6.1.9
   H2O + GTP <=> H(+) + diphosphate(3-) + GMP(3-)  (intracellular)
   Genes: rdgB [SAR11_0370]

41. GMP:diphosphate 5-phospho-alpha-D-ribosyltransferase (MNXR55611_i), EC 2.4.2.22, 2.4.2.7, 2.4.2.8
   guanine + 5-phosphoribosyl diphosphate <=> diphosphate(3-) + GMP(3-)  (intracellular)
   Genes: SAR11_RS06090 [SAR11_1213]

42. XTP pyrophosphohydrolase (MNXR3896_i), EC 3.6.1.-, 3.6.1.19
   H(+) + diphosphate(3-) + 5'-xanthylate(2-) <=> XTP(3-) + H2O  (intracellular)
   Genes: rdgB [SAR11_0370]

43. 2'-Deoxyinosine-5'-triphosphate pyrophosphohydrolase (MNXR55792_i), EC 3.6.1.-, 3.6.1.19
   dITP + H2O <=> H(+) + diphosphate(3-) + dIMP  (intracellular)
   Genes: rdgB [SAR11_0370]

44. 1-(5'-Phosphoribosyl)-5-amino-4-imidazolecarboxamide:pyrophosphate phosphoribosyltransferase (MNXR54985_i), EC 2.4.2.7
   5-phosphoribosyl diphosphate + 5-amino-4-imidazolecarboxyamide <=> diphosphate(3-) + 5-amino-1-(5-phospho-D-ribosyl)imidazole-4-carboxamide(2-)  (intracellular)
   Genes: SAR11_RS06090 [SAR11_1213]

45. 1-(5'-Phosphoribosyl)-5-amino-4-(N-succinocarboxamide)-imidazole AMP-lyase (MNXR515_i), EC 4.3.2.2
   (2S)-2-[5-amino-1-(5-O-phosphonato-beta-D-ribosyl)imidazole-4-carboxamido]succinate <=> 5-amino-1-(5-phospho-D-ribosyl)imidazole-4-carboxamide(2-) + fumarate(2-)  (intracellular)
   Genes: purB [SAR11_1137]

46. 1-(5-Phosphoribosyl)-5-amino-4-carboxyimidazole:L-aspartate ligase (ADP-forming) (MNXR4425_i), EC 6.3.2.6
   H(+) + (2S)-2-[5-amino-1-(5-O-phosphonato-beta-D-ribosyl)imidazole-4-carboxamido]succinate + ADP + phosphate <=> ATP + L-aspartate(1-) + 5-amino-1-(5-phosphonato-D-ribosyl)imidazole-4-carboxylate  (intracellular)
   Genes: purC [SAR11_1138]

47. 5-carboxyamino-1-(5-phospho-D-ribosyl)imidazole carboxymutase (MNXR591_i), EC 5.4.99.18
   5-amino-1-(5-phosphonato-D-ribosyl)imidazole-4-carboxylate <=> 5-carboxylatoamino-1-(5-O-phosphonato-D-ribosyl)imidazole(3-)  (intracellular)
   Genes: purE [SAR11_1271]

48. ATP:ADP phosphatransferase (MNXR883_i), EC 2.4.2.12, 2.7.4.6, 3.6.4.10
   ATP + ADP <=> ATP + ADP  (intracellular)
   Genes: ndk [SAR11_0717]

49. ATP:AMP phosphotransferase (MNXR479_i), EC 2.7.4.3
   AMP + ATP <=> 2 ADP  (intracellular)
   Genes: SAR11_RS05480 [SAR11_1096]

50. ATP:IDP phosphotransferase (MNXR55766_i), EC 2.7.4.6
   H(+) + ATP + IDP <=> ITP(3-) + ADP  (intracellular)
   Genes: ndk [SAR11_0717]

51. ATP:GTP 3'-diphosphotransferase (MNXR55610_i), EC 2.7.6.5
   H(+) + AMP + guanosine 3'-diphosphate 5'-triphosphate <=> ATP + GTP  (intracellular)
   Genes: SAR11_RS05295 [SAR11_1058]

52. ATP:adenylylsulfate 3'-phosphotransferase (MNXR513_i), EC 2.7.1.25
   H(+) + 3'-phosphoadenosine-5'-phosphosulfate + ADP <=> adenosine 5'-phosphosulfate + ATP  (intracellular)
   Genes: SAR11_RS06325 [SAR11_1262] or SAR11_RS04155 [SAR11_0826]

53. ATP:dIDP phosphotransferase (MNXR55758_i), EC 2.7.4.6
   dIDP + ATP <=> dITP + ADP  (intracellular)
   Genes: ndk [SAR11_0717]

Genes: SAR11_RS00480, SAR11_RS05820, SAR11_RS03655, SAR11_RS05810, SAR11_RS05815, purF, purD, purN, purH, SAR11_RS06435, purM, purB, purC, pnp, SAR11_RS05465, rpoC, rpoB, rpoZ, polA, dnaQ, holA, dnaN, dnaX, dnaE, SAR11_RS05000, ndk, SAR11_RS05480, SAR11_RS03075, SAR11_RS06090, guaB, guaA, gmk, SAR11_RS05295, SAR11_RS06325, SAR11_RS04155, purS, purQ, purL, rdgB, SAR11_RS04845, SAR11_RS06370, purE